2576376.3 (emmamglass/Bacterial_Pathogens_GENRE_Database), a genome-scale metabolic model of Streptococcus sp. 1643: subsystems with one or two reactions
The model file names no subsystems; reactions are grouped by the subsystem or pathway that their identifiers have in BiGG, VMH, KEGG or MetaCyc, so a group may be only a fragment of its pathway.
Gene identifiers with a prefix, such as sgo:SGO_1132, appear to be sequence matches in KEGG and can belong to other species.

- CoA + NAD + Pyruvate ⇌ NADH + Acetyl-CoA + CO2 in the cytosol. Pyruvate Dehydrogenase (EC 1.2.1.-, 1.2.1.M10, 1.2.4.1), encoded by sgo:SGO_1132 or stv:V470_04570 or sor:SOR_0990 or sor:SOR_0987.
Subsystem: pyruvate fermentation to acetate and lactate I

- GDP-mannose + Dolichyl phosphate + H+ ⇌ Dolichyl phosphate D-mannose + GDP in the cytosol. GDPmannose:dolichyl-phosphate O-beta-D-mannosyltransferase (EC 2.4.1.83), encoded by mag:amb1082 or fnu:FN1094.
Subsystem: N-Glycan biosynthesis

- ribose-5-phosphate + Aminofructose 6-phosphate ⇌ Iminoerythrose 4-phosphate + Sedoheptulose7-phosphate in the cytosol. 1-deoxy-1-imino-D-erythrose 4-phosphate synthase (EC 2.2.1.1), encoded by apv:Apar_0129 or strn:SNAG_0251.
Subsystem: Biosynthesis of ansamycins

- D-fructose-6-phosphate + Glyceraldehyde3-phosphate ⇌ D-Xylulose5-phosphate + D-Erythrose4-phosphate in the cytosol. Transketolase, Putative (EC 2.2.1.1), encoded by apv:Apar_0129 or strn:SNAG_0251.
- Glycerone-phosphate + D-Erythrose4-phosphate ⇌ Sedoheptulose 1,7-bisphosphate in the cytosol. Sedoheptulose 1,7-Bisphosphate D-Glyceraldehyde-3-Phosphate-Lyase (EC 4.1.2.-, 4.1.2.13), encoded by sor:SOR_1434.
Subsystem: Carbon fixation in photosynthetic organisms

- Molybdate + 5'-O-{[({[(5aR,8R,9aR)-2-amino-4-oxo-6-sulfanyl-7-sulfido-3,5,5a,8,9a,10-hexahydro-4H-pyrano[3,2-g]pteridin-8-yl]methoxy}phosphinato)oxy]phosphinato}adenosine + H+ ⇌ Mo-molybdopterin + H2O + AMP in the cytosol. Adenylyl-Molybdopterin:Molybdate Molybdate Transferase (Amp-Forming) (EC 2.10.1.1), encoded by iva:Isova_2221 or aai:AARI_04680.
Subsystem: molybdenum cofactor biosynthesis

- 2-Phospho-D-glycerate + ATP ⇌ DPG + ADP + H+ in the cytosol. 2-phosphoglycerate kinase (EC 2.7.2.-), encoded by cgw:UR58_C0001G0492.
Subsystem: cyclic 2,3-bisphosphoglycerate biosynthesis

- 3-Oxostearoyl-CoA + NADPH + H+ ⇌ 3-Hydroxystearoyl-CoA + NADP in the cytosol. rxn07573 (EC 1.1.1.-), encoded by stv:V470_05625 or sor:SOR_1603.
Subsystem: Biosynthesis of unsaturated fatty acids

- UDP-2,3-bis(3-hydroxytetradecanoyl)glucosamine + Lipid X ⇌ Lipid A disaccharide + UDP in the cytosol. Udp-2,3-Bis(3-Hydroxytetradecanoyl)Glucosamine:2,3-Bis-(3-Hydroxytetradecanoyl)-Alpha-D-Glucosaminyl-1-Phosphate 2,3-Bis(3-Hydroxytetradecanoyl)-Glucosaminyltransferase (EC 2.4.1.182), encoded by bacc:BRDCF_p905.
- KDO + CTP → CMP-KDO + PPi + H+ in the cytosol. CTP:3-deoxy-D-manno-octulosonate cytidylyltransferase (EC 2.7.7.38), encoded by lyj:FKV23_08795.
Subsystem: Lipopolysaccharide biosynthesis

- 15(S)-HPETE + 2 GSH → 15(S)-HETE + H2O + Oxidized glutathione in the cytosol. Glutathione: 15-HPETE oxidoreductase (EC 1.11.1.9), encoded by hnv:DDQ68_09285 or stv:V470_01465.
- 5(S)-HPETE + 2 GSH → 5-HETE + H2O + Oxidized glutathione in the cytosol. Glutathione: 5-HPETE oxidoreductase (EC 1.11.1.9), encoded by hnv:DDQ68_09285 or stv:V470_01465.
Subsystem: Arachidonic acid metabolism

- Estrone 3-sulfate + H2O → Estrone + Sulfate + H+ in the cytosol. Estrone 3-sulfate sulfohydrolase (EC 3.1.6.1, 3.1.6.2), encoded by vir:X953_15095.
Subsystem: Steroid hormone biosynthesis

- Cephalosporin C + H2O ⇌ Deacetylcephalosporin C + Acetate + H+ in the cytosol. Cephalosporin-C acetylhdrolase (EC 3.1.1.41), encoded by strn:SNAG_0541.
- Penam + H2O ⇌ Penicilloic acid + H+ in the cytosol. Penicillin hydrolase (EC 3.5.2.6), encoded by stv:V470_00090 or blab:EYS05_02815.
Subsystem: Penicillin and cephalosporin biosynthesis

- H2O + H+ + 5-Methylthioadenosine ⇌ 5'-Deoxy-5'-methylthioinosine + NH3 in the cytosol. S-Methyl-5'-Thioadenosine Amidohydrolase (EC 3.5.4.31), encoded by stv:V470_03545.
Subsystem: S-methyl-5'-thioadenosine degradation III

- GM2 + H2O ⇌ N-Acetyl-beta-D-galactosamine + GM3 in the cytosol. N-Acetyl-D-galactosaminyl-(N-acetylneuraminyl)-D-galactosyl-D- glucosylceramide N-acetylhexosaminohydrolase (EC 3.2.1.52), encoded by koa:H3L93_07785 or sgw:D7D53_08765 or fbe:FF125_09250 or stv:V470_09445.
Subsystem: Glycosphingolipid biosynthesis - ganglio series

- NH3 + Toxopyrimidine → (4-amino-2-methylpyrimidin-5-yl)methanaminium + H2O + H+ in the cytosol. 4-amino-5-aminomethyl-2-methylpyrimidine aminohydrolase (EC 3.5.99.2), encoded by sor:SOR_1405 or stv:V470_06830.
Subsystem: base-degraded thiamine salvage

- 3-Ketolactose + H2O ⇌ 3-Keto-beta-D-galactose + beta-D-Glucose in the cytosol. 3-Ketolactose Hydrolase (EC 3.2.1.23), encoded by sgo:SGO_1486 or sor:SOR_0699 or alus:STSP2_02529 or stv:V470_03170.
Subsystem: lactose degradation II

- tRNA + DMAPP ⇌ tRNA containing 6-isopentenyladenosine + PPi in the cytosol. delta2-isopentenyl-diphosphate:tRNA isopentenyltransferase (EC 2.5.1.75), encoded by sor:SOR_0693.
Subsystem: Zeatin biosynthesis

- Glycerone + Phosphoenolpyruvate → Pyruvate + Glycerone-phosphate in the cytosol. Phosphoenolpyruvate:glycerone phosphotransferase (EC 2.7.1.121), encoded by cai:Caci_1098 or mpro:BJP34_00205.
Subsystem: glycerol degradation V

- H2O + (R)-Prunasin ⇌ Mandelonitrile + ALPHA-D-GLUCOSE in the cytosol. (R)-Prunasin beta-D-glucohydrolase (EC 3.2.1.118), encoded by now:GBF35_11770 or noa:BKM31_32915.
- (R)-Prunasin + ALPHA-D-GLUCOSE ⇌ (R)-Amygdalin + H2O in the cytosol. amygdalin beta-glucosidase (EC 3.2.1.117), encoded by now:GBF35_11770 or noa:BKM31_32915.
Subsystem: Cyanoamino acid metabolism

- beta-D-Glucosyl-2-coumarinate + H2O ⇌ 2-Coumarinate + beta-D-Glucose in the cytosol. Beta-D-Glucosyl-2-Coumarinate Glucohydrolase (EC 3.2.1.21), encoded by now:GBF35_11770 or noa:BKM31_32915.
- 5-Hydroxyferuloyl-CoA + S-Adenosyl-L-methionine ⇌ Sinapoyl-CoA + S-Adenosyl-homocysteine + H+ in the cytosol. S-Adenosyl-L-Methionine:Caffeoyl-Coa 3-O-Methyltransferase (EC 2.1.1.104), encoded by bce:BC4378.
Subsystem: Phenylpropanoid biosynthesis

- L-Malate ⇌ H2O + Fumarate in the cytosol. Fumarate Hydratase (EC 4.2.1.2), encoded by ccv:CCV52592_0433.
Subsystem: Citrate cycle (TCA cycle)

- H+ + (2S)-2-hydroxy-2-methyl-3-oxobutanoate → (-)-acetoin + CO2 in the cytosol. (S)-2-Hydroxy-2-Methyl-3-Oxobutanoate Carboxy-Lyase (EC 4.1.1.5), encoded by sor:SOR_0736.
- Butanal + NAD + CoA ⇌ NADH + H+ + Butyryl-CoA in the cytosol. butanal dehydrogenase (EC 1.2.1.10, 1.2.1.57, 1.2.1.87), encoded by sor:SOR_0187.
Subsystem: Butanoate metabolism

- H2O + Trehalose 6-phosphate ⇌ beta-D-Glucose + beta-D-Glucose 6-phosphate in the cytosol. R06113 (EC 3.2.1.122, 3.2.1.93), encoded by stv:V470_01525.
Subsystem: trehalose degradation I (low osmolarity)

- BIOT + ATP → Biotinyl-5-AMP + PPi in the cytosol. Biotin:CoA ligase (AMP-forming) (EC 6.2.1.11, 6.3.4.10, 6.3.4.11), encoded by sor:SOR_0431 or wci:WS105_0555.
- Apo-[carboxylase] + Biotinyl-5-AMP ⇌ AMP + 2 H+ + Holo-[carboxylase] in the cytosol. Biotinyl-5'-AMP:apo-[carboxylase] ligase (AMP-forming) (EC 6.3.4.10, 6.3.4.11, 6.3.4.15), encoded by sor:SOR_0431 or wci:WS105_0555.
Subsystem: Biotin metabolism

- ATP + Acetate ⇌ ADP + Acetylphosphate in the cytosol. Acetate Kinase (Ec:2.7.2.1) (EC 2.7.2.15), encoded by sor:SOR_0178 or achr:C2U31_11105.
- Phosphate + Acetyl-CoA ⇌ CoA + Acetylphosphate in the cytosol. Acetyl-Coa:Phosphate Acetyltransferase (EC 2.3.1.8), encoded by stv:V470_04355.
Subsystem: Taurine and hypotaurine metabolism

- NAD + FMNH2 ⇌ NADH + FMN + H+ in the cytosol. FMNH2:NAD+ oxidoreductase (EC 1.5.1.-, 1.5.1.29, 1.5.1.39), encoded by lpw:LpgJCM5343_16820 or ldb:Ldb2060 or lga:LGAS_1750.
- NADPH + FMN + H+ ⇌ NADP + FMNH2 in the cytosol. FMN reductase (EC 1.5.1.-, 1.5.1.29, 1.5.1.38), encoded by gfe:Gferi_23095.
Subsystem: Butirosin and neomycin biosynthesis

- (2-Naphthyl)methanol + NAD ⇌ 2-Naphthaldehyde + NADH + H+ in the cytosol. Alcohol:Nad+ Oxidoreductase (EC 1.1.1.1), encoded by ene:ENT_01630 or sor:SOR_0187.
- 1-Naphthalenemethanol + NAD ⇌ 1-Naphthaldehyde + NADH + H+ in the cytosol. 1-Hydroxymethylnaphthalene:Nad+ Oxidoreductase (EC 1.1.1.1), encoded by ene:ENT_01630 or sor:SOR_0187.
Subsystem: Naphthalene degradation

- 3,4-Dihydroxymandelaldehyde + NADH + H+ ⇌ 3,4-Dihydroxyphenylethyleneglycol + NAD in the cytosol. 3,4-Dihydroxyphenylglycolaldehyde Reductase (EC 1.1.1.1), encoded by ene:ENT_01630 or sor:SOR_0187.
Subsystem: Tyrosine metabolism

- H+ + H2CO3 ⇌ H2O + CO2 in the cytosol. Carbonic acid hydro-lyase (EC 4.2.1.1), encoded by strn:SNAG_0082.
Subsystem: cyanate degradation

- H2O + Acetyl-CoA + Acetoacetyl-CoA → HMG-CoA + CoA + H+ in the cytosol. Hydroxymethylglutaryl Coa Synthase, Mitochondrial (EC 2.3.3.10, 4.1.3.5), encoded by sor:SOR_1537.
Subsystem: Synthesis and degradation of ketone bodies

- O-Acetyl-L-serine + Selenide ⇌ Acetate + Selenocysteine in the cytosol. O3-Acetyl-L-serine acetate-lyase (adding hydrogen sulfide) (EC 2.5.1.47), encoded by stv:V470_09685.
Subsystem: superpathway of seleno-compound metabolism

- (R)-Lipoic acid + ATP → PPi + Lipoyl-AMP in the cytosol. ATP:lipoate adenylyltransferase (EC 2.7.7.63), encoded by sgw:D7D53_04185.
- Lipoyl-AMP + Apoprotein ⇌ Protein N6-(lipoyl)lysine + AMP + 2 H+ in the cytosol. rxn07585 (EC 2.7.7.63), encoded by sgw:D7D53_04185.
Subsystem: Lipoic acid metabolism

- NAD + CoA + 2-Oxoglutarate ⇌ NADH + CO2 + Succinyl-CoA in the cytosol. 2-Oxoglutarate dehydrogenase complex (EC 1.2.1.M9, 1.2.4.2, 1.8.1.4), encoded by sor:SOR_0990.
Subsystem: superpathway of cytosolic glycolysis (plants), pyruvate dehydrogenase and TCA cycle

- N-Cyclohexylformamide + H+ ⇌ Cyclohexyl isocyanide + H2O in the cytosol. N-cyclohexylformamide hydro-lyase (EC 4.2.1.103), encoded by stra:ATM98_05325.
Subsystem: Caprolactam degradation

- Acrylamide + H2O → Acrylate + NH3 in the cytosol. Acrylamidase (EC 3.5.1.4), encoded by fbt:D770_25305 or lagg:B0E33_10030 or vei:Veis_0353.
- 3-Vinylcatechol + O2 → 2-Hydroxy-6-oxoocta-2,4,7-trienoate + H+ in the cytosol. rxn03704 (EC 1.13.11.2), encoded by sor:SOR_0064.
Subsystem: Styrene degradation

- FMN + (S)-4-Hydroxymandelate ⇌ FMNH2 + 4-Hydroxybenzoylformate in the cytosol. rxn04482, encoded by mrm:A7982_09601.
Subsystem: Biosynthesis of vancomycin group antibiotics

- dTDP-3-amino-3,4,6-trideoxy-alpha-D-glucose + 2 S-Adenosyl-L-methionine → dTDP-alpha-D-desosamine + 2 S-Adenosyl-homocysteine + 2 H+ in the cytosol. S-Adenosyl-L-Methionine:Dtdp-3-Amino-3,4,6-Trideoxy-Alpha-D-Glucopyranose 3-N,N-Dimethyltransferase (EC 2.1.1.234), encoded by sen:SACE_0718.
Subsystem: Polyketide sugar unit biosynthesis

- 3-Hydroxypropanoyl-CoA ⇌ Acrylyl-CoA + H2O in the cytosol. 3-Hydroxypropionyl-CoA hydro-lyase (EC 4.2.1.116, 4.2.1.17), encoded by dex:HWD60_13890.
Subsystem: beta-Alanine metabolism

- 3-Hydroxybutanoyl-CoA ⇌ H2O + Crotonyl-CoA in the cytosol. Atech2 (EC 4.2.1.119, 4.2.1.17, 4.2.1.55), encoded by dex:HWD60_13890.
Subsystem: unsaturated, even numbered fatty acid beta-oxidation

- 2 [N-acetylglucosamine-N-acetylmuramoyl-L-alanyl-D-glutamyl-L-lysyl-(Gly5)-D-alanyl-D-alanine]2 diphospho-undecaprenyl + 3 H2O → N-acetylglucosamine--N-acetylmuramoyl-(tetrapeptide) diphospho-undecaprenol dimer with D,D cross-link (S. aureus) + 4 D-Alanine + Bactoprenyl diphosphate in the cytosol. RXN-11065 (EC 3.4.16.4), no gene assigned.
- 2 [N-acetylglucosamine-N-acetylmuramoyl-L-alanyl-D-glutamyl-L-lysyl-(Gly5)-D-alanyl-D-alanine]2 diphospho-undecaprenyl ⇌ D-Alanine + N-acetylglucosamine--N-acetylmuramoyl-(tetrapeptide) diphospho-undecaprenol dimer with D,D cross-link (S. aureus) in the cytosol. rxn44448_c, no gene assigned.
Subsystem: peptidoglycan biosynthesis II (staphylococci)

- Malonyl-CoA + ACP ⇌ CoA in the cytosol. rxn46596_c (EC 2.3.1.39), no gene assigned.
Subsystem: superpathway of fatty acid biosynthesis initiation (E. coli)

- Undecaprenyl diphospho N-acetyl-glucosamine + UDP-N-acetyl-D-mannosamine ⇌ N-Acetyl-beta-D-mannosaminyl-1,4-N-acetyl-D- glucosaminyldiphosphoundecaprenol + UDP in the cytosol. Udp-N-Acetyl-D-Mannosamine:N-Acetyl-Beta-D-Glucosaminyldiphosphoundecaprenol Beta-1,4-N-Acetylmannosaminyltransferase (EC 2.4.1.187), no gene assigned.
Subsystem: poly(ribitol phosphate) wall teichoic acid biosynthesis I (B. subtilis)

- L-alanine-D-glutamate ⇌ L-alanine-L-glutamate in the cytosol. L-alanyl-gamma-glutamate epimerase (EC 5.1.1.-, 5.1.1.20), no gene assigned.
- L-alanine-L-glutamate + H2O ⇌ L-Glutamate + L-Alanine in the cytosol. L-alanyl-gamma-L-glutamate peptidase (EC 3.4.13.18), no gene assigned.
Subsystem: muropeptide degradation

- Glycerol-3-phosphate + strcoa ⇌ CoA + 1-octadecanoyl-sn-glycerol 3-phosphate in the cytosol. Acyl-Coa:Sn-Glycerol-3-Phosphate 1-O-Acyltransferase (EC 2.3.1.15), no gene assigned.
Subsystem: superpathway of phospholipid biosynthesis I (bacteria)

- ATP + L-Cysteine + ACP ⇌ PPi + AMP in the cytosol. rxn45219_c, no gene assigned.
Subsystem: holomycin biosynthesis

- 11 NADPH + S-Adenosyl-L-methionine + Acetyl-CoA + 18 H+ + 8 Malonyl-CoA → 6 H2O + 11 NADP + 9 CoA + 8 CO2 + S-Adenosyl-homocysteine + Dihydromonacolin L in the cytosol. Acyl-Coa:Malonyl-Coa C-Acyltransferase (Decarboxylating, Oxoacyl- And Enoyl-Reducing, Thioester-Hydrolysing) (EC 2.3.1.161), no gene assigned.
Subsystem: lovastatin biosynthesis

- ATP + L-Glutamate + Putrescine → ADP + Phosphate + H+ in the cytosol. rxn41010_c (EC 6.3.1.11), no gene assigned.
Subsystem: superpathway of L-arginine, putrescine, and 4-aminobutanoate degradation

- ADP + H+ → ATP + PAN in the cytosol. type III pantothenate kinase (EC 2.7.1.33), no gene assigned.
Subsystem: superpathway of coenzyme A biosynthesis III (mammals)

- UDP-N-acetylglucosamine + Undecaprenylphosphate ⇌ UMP + Undecaprenyl diphospho N-acetyl-glucosamine in the cytosol. Udp-N-Acetyl-D-Glucosamine:Undecaprenyl-Phosphate N-Acetyl-D-Glucosamine Phosphotransferase (EC 2.7.8.33), no gene assigned.
Subsystem: enterobacterial common antigen biosynthesis

- NADPH + H+ + (2E)-Hexadecenoyl-[acp] ⇌ Palmitoyl-ACP + NADP in the cytosol. enoyl-[acyl-carrier-protein] reductase (NADPH) (n-C16:0) (EC 1.3.1.10, 1.3.1.39), no gene assigned.
Subsystem: palmitate biosynthesis I (animals and fungi)

- 16 Oxidized-ferredoxins + (2S)-2,3-bis{[(3R,7R,11R)-3,7,11,15-tetramethylhexadecyl]oxy}propyl phosphate ⇌ 2,3-Bis-O-(geranylgeranyl)glycerol 1-phosphate + 16 Reduced-ferredoxins + 16 H+ in the cytosol. rxn45744_c, no gene assigned.
- 8 NAD(P)+ + (2S)-2,3-bis{[(3R,7R,11R)-3,7,11,15-tetramethylhexadecyl]oxy}propyl phosphate ⇌ 8 H+ + 2,3-Bis-O-(geranylgeranyl)glycerol 1-phosphate + 8 NADH-P-OR-NOP in the cytosol. rxn46348_c (EC 1.3.1.101), no gene assigned.
Subsystem: archaetidylserine and archaetidylethanolamine biosynthesis

- Glycerol-3-phosphate + Stearoyl-[acyl-carrier protein] ⇌ ACP + 1-octadecanoyl-sn-glycerol 3-phosphate in the cytosol. glycerol-3-phosphate acyltransferase (C18:0), no gene assigned.
Subsystem: oleate biosynthesis III (cyanobacteria)

- 16 H2O + 16 ATP + N2 + 8 Reduced-ferredoxins ⇌ 16 ADP + 16 Phosphate + 2 NH3 + 6 H+ + H2 + 8 Oxidized-ferredoxins in the cytosol. NITROGENASE-RXN (EC 1.18.6.1), no gene assigned.
Subsystem: nitrogen fixation I (ferredoxin)

- 2 Fe2+ [extracellular] ⇌ 2 Fe2+ [cytosol]. RXN-9458.ce, no gene assigned.
Subsystem: iron reduction and absorption

- NAD + 2 H2 + 2 Oxidized-ferredoxins ⇌ NADH + 3 H+ + 2 Reduced-ferredoxins in the cytosol. bifurcating [FeFe] hydrogenase (EC 1.12.1.4), no gene assigned.
Subsystem: hydrogen production I

- H+ + L-Histidine → Histamine + CO2 in the cytosol. L-Histidine Carboxy-Lyase (Histamine-Forming) (EC 4.1.1.22, 4.1.1.28), no gene assigned.
Subsystem: Histidine metabolism